One subsystem of output_pathwaytools_ec042 (PaulineGHG/aucomana), a genome-scale metabolic model of an organism or community that the file does not name: 4 reactions and 5 genes.

1. 4-alpha-glucanotransferase
   maltotetraose + D-glucopyranose <=> maltotriose + maltose  (cytosol)
   Genes: EC042_3677

2. Glucokinase
   D-glucopyranose + ATP => D-glucopyranose 6-phosphate + ADP + H+  (cytosol)
   Genes: EC042_2607

3. phosphoglucomutase
   α-D-glucopyranose 1-phosphate <=> D-glucopyranose 6-phosphate  (cytosol)
   Genes: EC042_0716

4. maltodextrin phosphorylase
   a glycogen + phosphate => an α-limit dextrin + α-D-glucopyranose 1-phosphate  (cytosol)
   Genes: (EC042_3695) or (EC042_3678)

Genes: EC042_3677, EC042_2607, EC042_3695, EC042_3678, EC042_0716

Subsystem: glycogen degradation I